new_model_v2 (LewisLabUCSD/celegans_reconciliation): Arginine and Proline metabolism
Organism: an organism or community that the file does not name
3 reactions and 1 gene.

- H2O + L-Arginine -> Ornithine + Urea in the cytosol. L-Arginine amidinohydrolase, encoded by T21F4.1.
- 4-Hydroxy-2-oxoglutarate <-> Pyruvate + Glyoxylate in the mitochondrion. D-4-Hydroxy-2-oxoglutarate glyoxylate-lyase, encoded by unknown gene.
- 4-Hydroxy-2-oxoglutarate <-> Pyruvate + Glyoxylate in the cytosol. D-4-Hydroxy-2-oxoglutarate glyoxylate-lyase, encoded by unknown gene.